4-deoxy-L-threo-hex-4-enopyranuronate degradation in an organism or community that the file does not name
Subsystem of output_orthofinder_from_IAI1 (PaulineGHG/aucomana), a genome-scale metabolic model of an organism or community that the file does not name. It holds 3 reactions and 3 genes.

- 5-dehydro-4-deoxy-D-glucuronate ⇌ 3-deoxy-D-glycero-2,5-hexodiulosonate in the cytosol. 5-keto 4-deoxyuronate isomerase, encoded by CP000802_1_2985.
- 2-dehydro-3-deoxy-D-gluconate + ATP → H+ + 2-dehydro-3-deoxy-D-gluconate 6-phosphate + ADP in the cytosol. ketodeoxygluconokinase, encoded by CP000802_1_3732.
- 2-dehydro-3-deoxy-D-gluconate 6-phosphate → pyruvate + D-glyceraldehyde 3-phosphate in the cytosol. multifunctional 2-keto-3-deoxygluconate 6-phosphate aldolase and 2-keto-4-hydroxyglutarate aldolase and oxaloacetate decarboxylase, encoded by CP000802_1_1936.

Genes: CP000802_1_2985, CP000802_1_3732, CP000802_1_1936